AGORA2 Enterococcus faecalis TX0102: Flavonoid, isoflavonoid, and polyphenol metabolism
Organism: Enterococcus faecalis TX0102
17 reactions and 17 genes.

reaction | equation | compartment | EC | gene rule | PMID
S-Adenosyl-L-methionine:zymosterol C-methyltransferase | S-Adenosyl-L-methionine + zymosterol <-> S-Adenosyl-L-homocysteine + Fecosterol + H+ | cytosol | - | HMPREF9504_RS06220 or WP_002357569.1 | -
S-Adenosyl-L-methionine: Cycloartenol Methyltransferase | S-Adenosyl-L-methionine + Cycloartenol <-> 24-Methylenecycloartanol + S-Adenosyl-L-homocysteine + H+ | cytosol | - | HMPREF9504_RS06220 or WP_002357569.1 | -
S-Adenosyl-L-methionine:5,7,4-trihydroxyflavone 4-O-methyltransferase | S-Adenosyl-L-methionine + Apigenin <-> Acacetin + S-Adenosyl-L-homocysteine + H+ | cytosol | - | HMPREF9504_RS11565 or WP_002391607.1 | -
Deoxylimonate A-ring-lactonohydrolase | Deoxylimonate + H2O <-> Deoxylimononic acid D-ring-lactone + H+ | cytosol | - | HMPREF9504_RS11235 | -
hydroxycinnamoyl-CoA:anthocyanidin 3,5-diglucoside 5-O-glucoside-6-O-hydroxycinnamoyltransferase | Caffeoyl-CoA + Pelargonidin 3,5-di-beta-D-glucoside <-> CoA + H+ + Pelargonidin 3-glucoside 5-caffeoylglucoside | cytosol | - | HMPREF9504_RS11040 | -
hydroxycinnamoyl-CoA:anthocyanidin 3,5-diglucoside 5-O-glucoside-6-O-hydroxycinnamoyltransferase | Caffeoyl-CoA + Delphinidin 3,5-diglucoside <-> CoA + Delphinidin 3-glucoside 5-caffoyl-glucoside + H+ | cytosol | - | HMPREF9504_RS11040 | -
hydroxycinnamoyl-CoA:anthocyanidin 3,5-diglucoside 5-O-glucoside-6-O-hydroxycinnamoyltransferase | 4-coumaroyl-CoA(4-) + Pelargonidin 3,5-di-beta-D-glucoside <-> Pelargonidin 3-O-beta-D-glucoside 5-O-(6-coumaroyl-beta-D-glucoside) + CoA | cytosol | - | HMPREF9504_RS11040 | -
hydroxycinnamoyl-CoA:anthocyanidin 3,5-diglucoside 5-O-glucoside-6-O-hydroxycinnamoyltransferase | 4-coumaroyl-CoA(4-) + Delphinidin 3,5-diglucoside <-> Delphinidin 3-O-beta-D-glucoside 5-O-(6-coumaroyl-beta-D-glucoside) + CoA | cytosol | - | HMPREF9504_RS11040 | -
hydroxycinnamoyl-CoA:anthocyanidin 3,5-diglucoside 5-O-glucoside-6-O-hydroxycinnamoyltransferase | Caffeoyl-CoA + Cyanin <-> Cyanidin 3-glucoside 5-caffeoylglucoside + CoA + H+ | cytosol | - | HMPREF9504_RS11040 | -
hydroxycinnamoyl-CoA:anthocyanidin 3,5-diglucoside 5-O-glucoside-6-O-hydroxycinnamoyltransferase | 4-coumaroyl-CoA(4-) + Cyanin <-> Cyanidin 3-O-beta-D-glucoside 5-O-(6-coumaroyl-beta-D-glucoside) + CoA | cytosol | - | HMPREF9504_RS11040 | -
(R)-mandelate:NAD+ 2-oxidoreductase | NAD+ + (R)-Mandelate <-> Benzoylformate + H+ + NADH | cytosol | - | WP_002381968.1 or HMPREF9504_RS04025 | -
(R)-(+)-Citronellal:NAD+ Oxidoreductase | H2O + NAD+ + (R)-(+)-Citronellal <-> Citronellate + 2 H+ + NADH | cytosol | - | HMPREF9504_RS04025 or WP_002381968.1 | -
(S)-(-)-Citronellal:NAD+ Oxidoreductase | H2O + NAD+ + (S)-3,7-Dimethyloct-6-enal <-> Citronellate + 2 H+ + NADH | cytosol | - | HMPREF9504_RS04025 or WP_002381968.1 | -
thiomorpholine-3-carboxylate:NADP+ 5,6-oxidoreductase | NADP+ + Thiomorpholine 3-carboxylate <-> 3,4-Dehydrothiomorpholine-3-carboxylate + H+ + NADPH | cytosol | - | WP_002357906.1 or WP_002357432.1 | -
thiomorpholine-3-carboxylate:NAD+ 5,6-oxidoreductase | NAD+ + Thiomorpholine 3-carboxylate <-> 3,4-Dehydrothiomorpholine-3-carboxylate + H+ + NADH | cytosol | - | WP_002357432.1 or WP_002357906.1 | -
violaxanthin-neoxanthin isomerase (epoxide-opening) | Violaxanthin <-> Neoxanthin | cytosol | - | WP_002355074.1 or HMPREF9504_RS11525 or HMPREF9504_RS04070 or WP_002355185.1 or WP_002356715.1 or WP_002356494.1 or WP_002334632.1 | -
violaxanthin-neoxanthin isomerase (epoxide-opening) | 9-cis-Neoxanthin <-> 9-cis-Violaxanthin | cytosol | - | WP_002355074.1 or HMPREF9504_RS11525 or HMPREF9504_RS04070 or WP_002355185.1 or WP_002356494.1 or WP_002356715.1 or WP_002334632.1 | -